# Biosynthesis of cofactors - Natronomonas salina
KEGG pathway nsal01240
Organism: Natronomonas salina (Prokaryotes > Archaea > Methanobacteriota > Natronomonas)
Projected from a reference pathway through KEGG orthologs, so not all of it need apply to this organism.
Class: Pathway map

[Coenzyme A biosynthesis, archaea, 2-oxoisovalerate => 4-phosphopantoate => CoA (module M00914, complete in this genome)]
1. 3-Methyl-2-oxobutanoic acid => 2-Dehydropantoate. 5,10-Methylenetetrahydrofolate + 3-Methyl-2-oxobutanoic acid + H2O <=> Tetrahydrofolate + 2-Dehydropantoate (R01226, EC 2.1.2.11). Catalysed by 3-methyl-2-oxobutanoate hydroxymethyltransferase: panB (HWV07_01340).
2. 2-Dehydropantoate => (R)-Pantoate. (R)-Pantoate + NADP+ <=> 2-Dehydropantoate + NADPH + H+ (R02472, EC 1.1.1.169). Catalysed by 2-dehydropantoate 2-reductase: HWV07_07750, HWV07_08215.
3. (R)-Pantoate => (R)-4-Phosphopantoate. ATP + (R)-Pantoate <=> ADP + (R)-4-Phosphopantoate (R09378, EC 2.7.1.169). Catalysed by pantoate kinase: HWV07_06155.
4. (R)-4-Phosphopantoate => D-4'-Phosphopantothenate. ATP + (R)-4-Phosphopantoate + beta-Alanine <=> AMP + Diphosphate + D-4'-Phosphopantothenate (R09379, EC 6.3.2.36). Catalysed by 4-phosphopantoate---beta-alanine ligase: HWV07_06170.
5. D-4'-Phosphopantothenate => (R)-4'-Phosphopantothenoyl-L-cysteine. CTP + D-4'-Phosphopantothenate + L-Cysteine <=> CMP + Diphosphate + (R)-4'-Phosphopantothenoyl-L-cysteine (R04231, EC 6.3.2.5). Catalysed by phosphopantothenoylcysteine decarboxylase / phosphopantothenate---cysteine ligase: coaBC (HWV07_05635).
6. (R)-4'-Phosphopantothenoyl-L-cysteine => Pantetheine 4'-phosphate. (R)-4'-Phosphopantothenoyl-L-cysteine <=> Pantetheine 4'-phosphate + CO2 (R03269, EC 4.1.1.36). Catalysed by phosphopantothenoylcysteine decarboxylase / phosphopantothenate---cysteine ligase: coaBC.
7. Pantetheine 4'-phosphate => Dephospho-CoA. ATP + Pantetheine 4'-phosphate <=> Diphosphate + Dephospho-CoA (R03035, EC 2.7.7.3). Catalysed by pantetheine-phosphate adenylyltransferase: HWV07_01180, HWV07_06705.
8. Dephospho-CoA => CoA. GTP + Dephospho-CoA <=> GDP + CoA (R12608, EC 2.7.1.237). Catalysed by GTP-dependent dephospho-CoA kinase: HWV07_16765.

[De novo pyrimidine biosynthesis, glutamine (+ PRPP) => UMP (module M00051, complete in this genome)]
1. L-Glutamine => Carbamoyl phosphate. 2 ATP + L-Glutamine + HCO3- + H2O <=> 2 ADP + Orthophosphate + L-Glutamate + Carbamoyl phosphate (R00575, EC 6.3.5.5). Catalysed by carbamoyl-phosphate synthase large subunit: carB (HWV07_17430); carbamoyl-phosphate synthase small subunit: carA (HWV07_18385).
2. Carbamoyl phosphate => N-Carbamoyl-L-aspartate. Carbamoyl phosphate + L-Aspartate <=> Orthophosphate + N-Carbamoyl-L-aspartate (R01397, EC 2.1.3.2). Catalysed by aspartate carbamoyltransferase catalytic subunit: pyrB (HWV07_00425); aspartate carbamoyltransferase regulatory subunit: HWV07_00420.
3. N-Carbamoyl-L-aspartate => (S)-Dihydroorotate. (S)-Dihydroorotate + H2O <=> N-Carbamoyl-L-aspartate (R01993, EC 3.5.2.3). Catalysed by dihydroorotase: HWV07_10185.
4. (S)-Dihydroorotate => Orotate. (S)-Dihydroorotate + Quinone <=> Orotate + Hydroquinone (R01868, EC 1.3.5.2). Catalysed by dihydroorotate dehydrogenase: HWV07_11750.
5. Orotate + 5-Phospho-alpha-D-ribose 1-diphosphate => Orotidine 5'-phosphate. Orotidine 5'-phosphate + Diphosphate <=> Orotate + 5-Phospho-alpha-D-ribose 1-diphosphate (R01870, EC 2.4.2.10). Catalysed by orotate phosphoribosyltransferase: HWV07_07695.
6. Orotidine 5'-phosphate => UMP. Orotidine 5'-phosphate <=> UMP + CO2 (R00965, EC 4.1.1.23). Catalysed by orotidine-5'-phosphate decarboxylase: pyrF (HWV07_18155).

[F420 biosynthesis, archaea (module M00378, complete in this genome)]
1. 5-Amino-6-(1-D-ribitylamino)uracil => 5-Amino-5-(4-hydroxybenzyl)-6-(D-ribitylimino)-5,6-dihydrouracil. 5-Amino-6-(1-D-ribitylamino)uracil + L-Tyrosine + S-Adenosyl-L-methionine <=> 5-Amino-5-(4-hydroxybenzyl)-6-(D-ribitylimino)-5,6-dihydrouracil + Iminoglycine + L-Methionine + 5'-Deoxyadenosine (R12161, EC 2.5.1.147). Catalysed by 5-amino-6-(D-ribitylamino)uracil---L-tyrosine 4-hydroxyphenyl transferase: cofH (HWV07_16080).
2. 5-Amino-5-(4-hydroxybenzyl)-6-(D-ribitylimino)-5,6-dihydrouracil => 7,8-Didemethyl-8-hydroxy-5-deazariboflavin. 5-Amino-5-(4-hydroxybenzyl)-6-(D-ribitylimino)-5,6-dihydrouracil + S-Adenosyl-L-methionine <=> 7,8-Didemethyl-8-hydroxy-5-deazariboflavin + Ammonia + L-Methionine + 5'-Deoxyadenosine (R12162, EC 4.3.1.32). Catalysed by 7,8-didemethyl-8-hydroxy-5-deazariboflavin synthase: cofG (HWV07_16070).
3. New starting compound: (2S)-2-Phospholactate => (2S)-Lactyl-2-diphospho-5'-guanosine. (2S)-2-Phospholactate + GTP <=> (2S)-Lactyl-2-diphospho-5'-guanosine + Diphosphate (R09397, EC 2.7.7.68). Catalysed by 2-phospho-L-lactate/phosphoenolpyruvate guanylyltransferase: cofC (HWV07_16065).
4. (2S)-Lactyl-2-diphospho-5'-guanosine + 7,8-Didemethyl-8-hydroxy-5-deazariboflavin => Coenzyme F420-0. 7,8-Didemethyl-8-hydroxy-5-deazariboflavin + (2S)-Lactyl-2-diphospho-5'-guanosine <=> Coenzyme F420-0 + GMP (R09398, EC 2.7.8.28). Catalysed by LPPG:FO 2-phospho-L-lactate transferase: HWV07_19045.
5. Coenzyme F420-0 => Coenzyme F420-1. Coenzyme F420-0 + GTP + L-Glutamate <=> Coenzyme F420-1 + GDP + Orthophosphate (R09399, EC 6.3.2.31). Catalysed by coenzyme F420-0:L-glutamate ligase / coenzyme F420-1:gamma-L-glutamate ligase: HWV07_10105.
6. Coenzyme F420-1 => Coenzyme F420. Coenzyme F420-1 + GTP + L-Glutamate <=> Coenzyme F420 + GDP + Orthophosphate (R09400, EC 6.3.2.34). Catalysed by coenzyme F420-0:L-glutamate ligase / coenzyme F420-1:gamma-L-glutamate ligase: HWV07_10105.

[Pyrimidine ribonucleotide biosynthesis, UMP => UDP/UTP,CDP/CTP (module M00052, complete in this genome)]
1. UMP <=> UDP. ATP + UMP <=> ADP + UDP (R00158, EC 2.7.4.22). Catalysed by uridylate kinase: HWV07_16895.
2. UDP <=> UTP. ATP + UDP <=> ADP + UTP (R00156, EC 2.7.4.6). Catalysed by nucleoside-diphosphate kinase: ndk (HWV07_02610).
3. UTP => CTP. ATP + UTP + Ammonia <=> ADP + Orthophosphate + CTP (R00571, EC 6.3.4.2). Catalysed by CTP synthase: pyrG (HWV07_16105). Alternatively: ATP + UTP + L-Glutamine + H2O <=> ADP + Orthophosphate + CTP + L-Glutamate (R00573, EC 6.3.4.2). Catalysed by CTP synthase: pyrG.
4. CTP <=> CDP. ATP + CDP <=> ADP + CTP (R00570, EC 2.7.4.6). Catalysed by nucleoside-diphosphate kinase: ndk.

[Molybdenum cofactor biosynthesis, GTP => molybdenum cofactor (module M00880, complete in this genome)]
1. GTP => (8S)-3',8-Cyclo-7,8-dihydroguanosine 5'-triphosphate. GTP + S-Adenosyl-L-methionine + Reduced acceptor <=> (8S)-3',8-Cyclo-7,8-dihydroguanosine 5'-triphosphate + 5'-Deoxyadenosine + L-Methionine + Acceptor (R09394, EC 4.1.99.22). Catalysed by GTP 3',8-cyclase: moaA (HWV07_02265).
2. (8S)-3',8-Cyclo-7,8-dihydroguanosine 5'-triphosphate => Precursor Z. (8S)-3',8-Cyclo-7,8-dihydroguanosine 5'-triphosphate + H2O <=> Precursor Z + Diphosphate (R11372, EC 4.6.1.17). Catalysed by cyclic pyranopterin monophosphate synthase: moaC (HWV07_01715).
3. Precursor Z => Molybdopterin. Precursor Z + 2 Thiocarboxy-[sulfur-carrier protein] <=> Molybdopterin + 2 Sulfur-carrier protein (R09395, EC 2.8.1.12). Catalysed by molybdopterin synthase catalytic subunit: HWV07_16890.
4. Molybdopterin => Adenylated molybdopterin. ATP + Molybdopterin <=> Diphosphate + Adenylated molybdopterin (R09726, EC 2.7.7.75). Catalysed by molybdopterin adenylyltransferase: HWV07_18340.
5. Adenylated molybdopterin => Molybdoenzyme molybdenum cofactor. Adenylated molybdopterin + Molybdate <=> Molybdoenzyme molybdenum cofactor + AMP + H2O (R09735, EC 2.10.1.1). Catalysed by molybdopterin molybdotransferase: HWV07_08945, HWV07_17355, HWV07_17380.

[Biotin biosynthesis, BioU pathway, pimeloyl-ACP/CoA => biotin (module M00950, complete in this genome)]
1. Pimeloyl-[acyl-carrier protein] => 8-Amino-7-oxononanoate. Pimeloyl-[acyl-carrier protein] + L-Alanine <=> 8-Amino-7-oxononanoate + Acyl-carrier protein + CO2 (R10124, EC 2.3.1.47). Catalysed by 8-amino-7-oxononanoate synthase: HWV07_01000.
2. New starting compound: Pimeloyl-CoA => 8-Amino-7-oxononanoate. Pimeloyl-CoA + L-Alanine <=> 8-Amino-7-oxononanoate + CoA + CO2 (R03210, EC 2.3.1.47). Catalysed by 8-amino-7-oxononanoate synthase: HWV07_01000.
3. 8-Amino-7-oxononanoate => 8-Amino-7-(carboxyamino)nonanoate. 8-Amino-7-oxononanoate + Protein lysine + CO2 <=> 8-Amino-7-(carboxyamino)nonanoate + [Protein]-(S)-2-amino-6-oxohexanoate (R12935, EC 2.6.1.121). Catalysed by 8-amino-7-oxononanoate carboxylating dehydrogenase: HWV07_00995.
4. 8-Amino-7-(carboxyamino)nonanoate => Dethiobiotin. 8-Amino-7-(carboxyamino)nonanoate + ATP <=> Dethiobiotin + ADP + Orthophosphate (R12934, EC 6.3.3.3). Catalysed by dethiobiotin synthetase: bioD (HWV07_01005).
5. Dethiobiotin => Biotin. Dethiobiotin + Sulfur donor + 2 S-Adenosyl-L-methionine + 2 e- + 2 H+ <=> Biotin + 2 L-Methionine + 2 5'-Deoxyadenosine (R01078, EC 2.8.1.6). Catalysed by biotin synthase: bioB (HWV07_00990).

[Adenine ribonucleotide biosynthesis, IMP => ADP,ATP (module M00049, complete in this genome)]
1. IMP => N6-(1,2-Dicarboxyethyl)-AMP. GTP + IMP + L-Aspartate <=> GDP + Orthophosphate + N6-(1,2-Dicarboxyethyl)-AMP (R01135, EC 6.3.4.4). Catalysed by adenylosuccinate synthase: HWV07_03580.
2. N6-(1,2-Dicarboxyethyl)-AMP => AMP. N6-(1,2-Dicarboxyethyl)-AMP <=> Fumarate + AMP (R01083, EC 4.3.2.2). Catalysed by adenylosuccinate lyase: purB (HWV07_06565).
3. AMP => ADP. ATP + AMP <=> 2 ADP (R00127, EC 2.7.4.3). Catalysed by adenylate kinase: HWV07_18600; adenylate kinase: HWV07_00775.
4. ADP => ATP. ATP + NDP <=> ADP + Nucleoside triphosphate (R00331, EC 2.7.4.6). Catalysed by nucleoside-diphosphate kinase: ndk.

[Heme biosynthesis, archaea, siroheme => heme (module M00847, complete in this genome)]
1. Siroheme => 12,18-Didecarboxysiroheme. Siroheme <=> 12,18-Didecarboxysiroheme + 2 CO2 (R12000, EC 4.1.1.111). Catalysed by siroheme decarboxylase: HWV07_17050, HWV07_18080.
2. 12,18-Didecarboxysiroheme <=> Fe-coproporphyrin III (R12001). Catalysed by Fe-coproporphyrin III synthase: HWV07_19160.
3. Fe-coproporphyrin III => Heme. Fe-coproporphyrin III + 2 S-Adenosyl-L-methionine <=> Heme + 2 CO2 + 2 5'-Deoxyadenosine + 2 L-Methionine (R12002, EC 1.3.98.6). Catalysed by AdoMet-dependent heme synthase: HWV07_19180. Alternatively: Fe-coproporphyrin III + 2 Hydrogen peroxide <=> Heme + 2 CO2 + 4 H2O (R11522, EC 1.3.98.5). Catalysed by hydrogen peroxide-dependent heme synthase: HWV07_07400.

[Cobalamin biosynthesis, anaerobic, uroporphyrinogen III => sirohydrochlorin => cobyrinate a,c-diamide (module M00924, partly present)]
1. Uroporphyrinogen III => Precorrin 2. 2 S-Adenosyl-L-methionine + Uroporphyrinogen III <=> 2 S-Adenosyl-L-homocysteine + Precorrin 2 (R03194, EC 2.1.1.107). Catalysed by uroporphyrin-III C-methyltransferase: cobA (HWV07_07845).
2. Precorrin 2 => Sirohydrochlorin. Precorrin 2 + NAD+ <=> Sirohydrochlorin + NADH + H+ (R03947, EC 1.3.1.76). Catalysed by precorrin-2 dehydrogenase: HWV07_17045.
3. Sirohydrochlorin => Cobalt-sirohydrochlorin. Sirohydrochlorin + Cobalt ion <=> Cobalt-sirohydrochlorin + 2 H+ (R05807, EC 4.99.1.3). Catalysed by sirohydrochlorin cobaltochelatase: HWV07_03400, HWV07_12710.
4. Cobalt-sirohydrochlorin => Cobalt-factor III. Cobalt-sirohydrochlorin + S-Adenosyl-L-methionine <=> Cobalt-factor III + S-Adenosyl-L-homocysteine (R05808, EC 2.1.1.151). Catalysed by precorrin-2/cobalt-factor-2 C20-methyltransferase: HWV07_12745.
5. Cobalt-factor III => Cobalt-precorrin 4. S-Adenosyl-L-methionine + Cobalt-factor III + Reduced acceptor <=> S-Adenosyl-L-homocysteine + Cobalt-precorrin 4 + Acceptor (R11580, EC 2.1.1.272). Catalysed by precorrin-3B C17-methyltransferase / cobalt-factor III methyltransferase: cobJ (HWV07_12725), HWV07_12730.
6. Cobalt-precorrin 4 => Cobalt-precorrin 5A. Cobalt-precorrin 4 + S-Adenosyl-L-methionine <=> Cobalt-precorrin 5A + S-Adenosyl-L-homocysteine (R05810, EC 2.1.1.271). Catalysed by precorrin-4/cobalt-precorrin-4 C11-methyltransferase: HWV07_12740.
7. Cobalt-precorrin 5A => Cobalt-precorrin 5B. Cobalt-precorrin 5A + H2O <=> Cobalt-precorrin 5B + Acetaldehyde (R07772, EC 3.7.1.12). Catalysed by cobalt-precorrin 5A hydrolase: cbiG (HWV07_12735).
8. Cobalt-precorrin 5B => Cobalt-precorrin 6. Reaction R07773. No gene is listed for this step.
9. Cobalt-precorrin 6 => Cobalt-dihydro-precorrin 6. Reaction R05812. No gene is listed for this step.
10. Cobalt-dihydro-precorrin 6 => Cobalt-precorrin 7. Cobalt-dihydro-precorrin 6 + S-Adenosyl-L-methionine <=> Cobalt-precorrin 7 + S-Adenosyl-L-homocysteine + CO2 (R07774, EC 2.1.1.196). Catalysed by cobalt-precorrin-6B (C15)-methyltransferase: cbiT (HWV07_12750).
11. Cobalt-precorrin 7 => Cobalt-precorrin 8. Cobalt-precorrin 7 + S-Adenosyl-L-methionine <=> Cobalt-precorrin 8 + S-Adenosyl-L-homocysteine (R07775, EC 2.1.1.289). Catalysed by cobalt-precorrin-7 (C5)-methyltransferase: HWV07_12665.
12. Cobalt-precorrin 8 <=> Cobyrinate (R05814, EC 5.4.99.60). Catalysed by precorrin-8X/cobalt-precorrin-8 methylmutase: HWV07_12670.
13. Cobyrinate => Cob(II)yrinate a,c diamide. Cobyrinate + 2 L-Glutamine + 2 ATP + 2 H2O <=> Cob(II)yrinate a,c diamide + 2 L-Glutamate + 2 ADP + 2 Orthophosphate (R05815, EC 6.3.5.11). Catalysed by cobyrinic acid a,c-diamide synthase: HWV07_12645.

[Heme biosynthesis, plants and bacteria, glutamate => heme (module M00121, partly present)]
1. L-Glutamate => L-Glutamyl-tRNA(Glu). tRNA(Glu) + L-Glutamate + ATP <=> L-Glutamyl-tRNA(Glu) + Diphosphate + AMP (R05578, EC 6.1.1.17). Catalysed by glutamyl-tRNA synthetase: HWV07_02405.
2. L-Glutamyl-tRNA(Glu) => (S)-4-Amino-5-oxopentanoate. L-Glutamyl-tRNA(Glu) + NADPH + H+ <=> (S)-4-Amino-5-oxopentanoate + tRNA(Glu) + NADP+ (R04109, EC 1.2.1.70). Catalysed by glutamyl-tRNA reductase: HWV07_17040.
3. (S)-4-Amino-5-oxopentanoate => 5-Aminolevulinate. 5-Aminolevulinate <=> (S)-4-Amino-5-oxopentanoate (R02272, EC 5.4.3.8). Catalysed by glutamate-1-semialdehyde 2,1-aminomutase: HWV07_07660.
4. 5-Aminolevulinate => Porphobilinogen. 2 5-Aminolevulinate <=> Porphobilinogen + 2 H2O (R00036, EC 4.2.1.24). Catalysed by porphobilinogen synthase: hemB (HWV07_07620).
5. Porphobilinogen => Hydroxymethylbilane. 4 Porphobilinogen + H2O <=> Hydroxymethylbilane + 4 Ammonia (R00084, EC 2.5.1.61). Catalysed by hydroxymethylbilane synthase: hemC (HWV07_07850).
6. Hydroxymethylbilane => Uroporphyrinogen III. Hydroxymethylbilane <=> Uroporphyrinogen III + H2O (R03165, EC 4.2.1.75). Catalysed by uroporphyrinogen-III synthase: HWV07_07840.
7. Uroporphyrinogen III => Coproporphyrinogen III. Uroporphyrinogen III <=> Coproporphyrinogen III + 4 CO2 (R03197, EC 4.1.1.37). Catalysed by uroporphyrinogen decarboxylase: hemE (HWV07_11265).
8. Coproporphyrinogen III => Protoporphyrinogen IX. Reaction R03220 or R06895. No gene is listed for this step.
9. Protoporphyrinogen IX => Protoporphyrin. Protoporphyrinogen IX + 3 Oxygen <=> Protoporphyrin + 3 Hydrogen peroxide (R03222, EC 1.3.3.4). Catalysed by protoporphyrinogen/coproporphyrinogen III oxidase: hemG (HWV07_11270).
10. Protoporphyrin => Heme. Protoporphyrin + Fe2+ <=> Heme + 2 H+ (R00310, EC 4.98.1.1). Catalysed by protoporphyrin/coproporphyrin ferrochelatase: hemH (HWV07_11275).

[Heme biosynthesis, bacteria, glutamyl-tRNA => coproporphyrin III => heme (module M00926, partly present)]
1. L-Glutamyl-tRNA(Glu) => (S)-4-Amino-5-oxopentanoate. Reaction R04109 (HWV07_17040), as in step 2 of module M00121.
2. (S)-4-Amino-5-oxopentanoate => 5-Aminolevulinate. Reaction R02272 (HWV07_07660), as in step 3 of module M00121.
3. 5-Aminolevulinate => Porphobilinogen. Reaction R00036 (hemB), as in step 4 of module M00121.
4. Porphobilinogen => Hydroxymethylbilane. Reaction R00084 (hemC), as in step 5 of module M00121.
5. Hydroxymethylbilane => Uroporphyrinogen III. Reaction R03165 (HWV07_07840), as in step 6 of module M00121.
6. Uroporphyrinogen III => Coproporphyrinogen III. Reaction R03197 (hemE), as in step 7 of module M00121.
7. Coproporphyrinogen III => Coproporphyrin III. Coproporphyrinogen III + 3 Oxygen <=> Coproporphyrin III + 3 Hydrogen peroxide (R04178, EC 1.3.3.15). Catalysed by protoporphyrinogen/coproporphyrinogen III oxidase: hemG.
8. Coproporphyrin III => Fe-coproporphyrin III. Fe-coproporphyrin III + 2 H+ <=> Coproporphyrin III + Fe2+ (R11329, EC 4.99.1.9). Catalysed by protoporphyrin/coproporphyrin ferrochelatase: hemH.
9. Fe-coproporphyrin III => Heme. Reaction R11522 (HWV07_07400), as in step 3 of module M00847.

[Cobalamin biosynthesis, aerobic, uroporphyrinogen III => precorrin 2 => cobyrinate a,c-diamide (module M00925, partly present)]
1. Uroporphyrinogen III => Precorrin 2. Reaction R03194 (cobA), as in step 1 of module M00924.
2. Precorrin 2 => Precorrin 3A. S-Adenosyl-L-methionine + Precorrin 2 <=> S-Adenosyl-L-homocysteine + Precorrin 3A + H+ (R03948, EC 2.1.1.130). Catalysed by precorrin-2/cobalt-factor-2 C20-methyltransferase: HWV07_12745.
3. Precorrin 3A => Precorrin 3B. Reaction R05217. No gene is listed for this step.
4. Precorrin 3B => Precorrin 4. S-Adenosyl-L-methionine + Precorrin 3B <=> S-Adenosyl-L-homocysteine + Precorrin 4 (R05180, EC 2.1.1.131). Catalysed by precorrin-3B C17-methyltransferase / cobalt-factor III methyltransferase: cobJ, HWV07_12730.
5. Precorrin 4 => Precorrin 5. S-Adenosyl-L-methionine + Precorrin 4 <=> S-Adenosyl-L-homocysteine + Precorrin 5 (R05181, EC 2.1.1.133). Catalysed by precorrin-4/cobalt-precorrin-4 C11-methyltransferase: HWV07_12740.
6. Precorrin 5 => Precorrin 6X. Reaction R05219. No gene is listed for this step.
7. Precorrin 6X => Precorrin 6Y. Reaction R05150. No gene is listed for this step.
8. Precorrin 6Y => Precorrin 8X. Reaction R05149. No gene is listed for this step.
9. Precorrin 8X <=> Hydrogenobyrinate (R05177, EC 5.4.99.61). Catalysed by precorrin-8X/cobalt-precorrin-8 methylmutase: HWV07_12670.
10. Hydrogenobyrinate => Hydrogenobyrinate a,c diamide. Hydrogenobyrinate + 2 L-Glutamine + 2 ATP + 2 H2O <=> Hydrogenobyrinate a,c diamide + 2 Orthophosphate + 2 L-Glutamate + 2 ADP (R05224, EC 6.3.5.9). Catalysed by cobyrinic acid a,c-diamide synthase: HWV07_12645.
11. Hydrogenobyrinate a,c diamide => Cob(II)yrinate a,c diamide. Hydrogenobyrinate a,c diamide + Cobalt ion + ATP + H2O <=> Cob(II)yrinate a,c diamide + Orthophosphate + ADP + H+ (R05227, EC 6.6.1.2). Catalysed by cobaltochelatase CobN: cobN (HWV07_12675).

[Menaquinone biosynthesis, chorismate (+ polyprenyl-PP) => menaquinol (module M00116, partly present)]
1. Chorismate <=> Isochorismate (R01717, EC 5.4.4.2). Catalysed by menaquinone-specific isochorismate synthase: HWV07_03545.
2. Isochorismate => 2-Succinyl-5-enolpyruvyl-6-hydroxy-3-cyclohexene-1-carboxylate. Isochorismate + 2-Oxoglutarate <=> 2-Succinyl-5-enolpyruvyl-6-hydroxy-3-cyclohexene-1-carboxylate + CO2 (R08165, EC 2.2.1.9). Catalysed by 2-succinyl-5-enolpyruvyl-6-hydroxy-3-cyclohexene-1-carboxylate synthase: menD (HWV07_03540).
3. 2-Succinyl-5-enolpyruvyl-6-hydroxy-3-cyclohexene-1-carboxylate => (1R,6R)-6-Hydroxy-2-succinylcyclohexa-2,4-diene-1-carboxylate. Reaction R08166. No gene is listed for this step.
4. (1R,6R)-6-Hydroxy-2-succinylcyclohexa-2,4-diene-1-carboxylate => 2-Succinylbenzoate. Reaction R04031. No gene is listed for this step.
5. 2-Succinylbenzoate => 2-Succinylbenzoyl-CoA. ATP + 2-Succinylbenzoate + CoA <=> AMP + Diphosphate + 2-Succinylbenzoyl-CoA (R04030, EC 6.2.1.26). Catalysed by o-succinylbenzoate---CoA ligase: menE (HWV07_03505).
6. 2-Succinylbenzoyl-CoA => 1,4-Dihydroxy-2-naphthoyl-CoA. 2-Succinylbenzoyl-CoA <=> 1,4-Dihydroxy-2-naphthoyl-CoA + H2O (R07263, EC 4.1.3.36). Catalysed by naphthoate synthase: HWV07_03525.
7. 1,4-Dihydroxy-2-naphthoyl-CoA => 1,4-Dihydroxy-2-naphthoate. Reaction R07262. No gene is listed for this step.
8. 1,4-Dihydroxy-2-naphthoate + all-trans-Polyprenyl diphosphate => Demethylmenaquinol. all-trans-Polyprenyl diphosphate + 1,4-Dihydroxy-2-naphthoate <=> Demethylmenaquinol + Diphosphate + CO2 (R10757, EC 2.5.1.74). Catalysed by 1,4-dihydroxy-2-naphthoate polyprenyltransferase: HWV07_03515, HWV07_05955.
9. Demethylmenaquinol => Menaquinol. Reaction R09736. No gene is listed for this step.

[Cobalamin biosynthesis, cobyrinate a,c-diamide => cobalamin (module M00122, partly present)]
1. Cob(II)yrinate a,c diamide => Adenosyl cobyrinate a,c diamide. 2 ATP + 2 Cob(II)yrinate a,c diamide + [Reduced NADPH---hemoprotein reductase] <=> 2 Triphosphate + 2 Adenosyl cobyrinate a,c diamide + [Oxidized NADPH---hemoprotein reductase] (R12184, EC 2.5.1.17). Catalysed by cob(I)alamin adenosyltransferase: HWV07_19105; cob(I)alamin adenosyltransferase: HWV07_14205.
2. Adenosyl cobyrinate a,c diamide => Adenosyl cobyrinate hexaamide. Adenosyl cobyrinate a,c diamide + 4 L-Glutamine + 4 ATP + 4 H2O <=> Adenosyl cobyrinate hexaamide + 4 L-Glutamate + 4 Orthophosphate + 4 ADP (R05225, EC 6.3.5.10). Catalysed by adenosylcobyric acid synthase: HWV07_14165.
3. Adenosyl cobyrinate hexaamide => Adenosyl cobinamide. ATP + Adenosyl cobyrinate hexaamide + (R)-1-Aminopropan-2-ol <=> ADP + Orthophosphate + Adenosyl cobinamide (R07302, EC 6.3.1.10). Catalysed by adenosylcobinamide-phosphate synthase: cobD (HWV07_14475).
4. Adenosyl cobinamide => Adenosyl cobinamide phosphate. Reaction R05221 or R06558. No gene is listed for this step.
- Alternative to steps 3-4: Adenosyl cobyrinate hexaamide => Adenosyl cobinamide phosphate. Adenosyl cobyrinate hexaamide + D-1-Aminopropan-2-ol O-phosphate + ATP <=> Adenosyl cobinamide phosphate + ADP + Orthophosphate (R06529, EC 6.3.1.10). Catalysed by adenosylcobinamide-phosphate synthase: cobD.
5. Adenosyl cobinamide phosphate => Adenosine-GDP-cobinamide. Reaction R05222. No gene is listed for this step.
6. New starting compound: Dimethylbenzimidazole => N1-(5-Phospho-alpha-D-ribosyl)-5,6-dimethylbenzimidazole. Reaction R04148. No gene is listed for this step.
7. N1-(5-Phospho-alpha-D-ribosyl)-5,6-dimethylbenzimidazole => alpha-Ribazole. Reaction R04594. No gene is listed for this step.
8. Adenosine-GDP-cobinamide + alpha-Ribazole => Cobamide coenzyme. Cobamide coenzyme + GMP <=> Adenosine-GDP-cobinamide + alpha-Ribazole (R05223, EC 2.7.8.26). Catalysed by adenosylcobinamide-GDP ribazoletransferase: cobS (HWV07_14470).

[Riboflavin biosynthesis, fungi, GTP => riboflavin/FMN/FAD (module M00911, partly present)]
1. GTP => 2,5-Diamino-6-(5-phospho-D-ribosylamino)pyrimidin-4(3H)-one. Reaction R00425. No gene is listed for this step.
2. 2,5-Diamino-6-(5-phospho-D-ribosylamino)pyrimidin-4(3H)-one => 2,5-Diamino-6-(5-phospho-D-ribitylamino)pyrimidin-4(3H)-one. 2,5-Diamino-6-(5-phospho-D-ribosylamino)pyrimidin-4(3H)-one + NADH + H+ <=> 2,5-Diamino-6-(5-phospho-D-ribitylamino)pyrimidin-4(3H)-one + NAD+ (R09375, EC 1.1.1.302). Catalysed by 2,5-diamino-6-(ribosylamino)-4(3H)-pyrimidinone 5'-phosphate reductase: HWV07_01990. Alternatively: 2,5-Diamino-6-(5-phospho-D-ribosylamino)pyrimidin-4(3H)-one + NADPH + H+ <=> 2,5-Diamino-6-(5-phospho-D-ribitylamino)pyrimidin-4(3H)-one + NADP+ (R09376, EC 1.1.1.302). Catalysed by 2,5-diamino-6-(ribosylamino)-4(3H)-pyrimidinone 5'-phosphate reductase: HWV07_01990.
3. 2,5-Diamino-6-(5-phospho-D-ribitylamino)pyrimidin-4(3H)-one => 5-Amino-6-(5'-phospho-D-ribitylamino)uracil. Reaction R09377. No gene is listed for this step.
4. 5-Amino-6-(5'-phospho-D-ribitylamino)uracil => 5-Amino-6-(1-D-ribitylamino)uracil. Reaction R07280. No gene is listed for this step.
5. New starting compound: D-Ribulose 5-phosphate => L-3,4-Dihydroxybutan-2-one 4-phosphate. D-Ribulose 5-phosphate <=> L-3,4-Dihydroxybutan-2-one 4-phosphate + Formate (R07281, EC 4.1.99.12). Catalysed by 3,4-dihydroxy 2-butanone 4-phosphate synthase: ribB (HWV07_07535).
6. 5-Amino-6-(1-D-ribitylamino)uracil + L-3,4-Dihydroxybutan-2-one 4-phosphate => 6,7-Dimethyl-8-(D-ribityl)lumazine. 5-Amino-6-(1-D-ribitylamino)uracil + L-3,4-Dihydroxybutan-2-one 4-phosphate <=> 6,7-Dimethyl-8-(D-ribityl)lumazine + 2 H2O + Orthophosphate (R04457, EC 2.5.1.78). Catalysed by 6,7-dimethyl-8-ribityllumazine synthase: HWV07_05095.
7. 6,7-Dimethyl-8-(D-ribityl)lumazine => Riboflavin. 2 6,7-Dimethyl-8-(D-ribityl)lumazine <=> Riboflavin + 5-Amino-6-(1-D-ribitylamino)uracil (R00066, EC 2.5.1.9). Catalysed by riboflavin synthase: HWV07_13075.
8. Riboflavin => FMN. Reaction R00549. No gene is listed for this step.
9. FMN => FAD. Reaction R00161. No gene is listed for this step.

[NAD biosynthesis, aspartate => quinolinate => NAD (module M00115, partly present)]
1. L-Aspartate => Iminoaspartate. L-Aspartate + Oxygen <=> Iminoaspartate + Hydrogen peroxide (R00481, EC 1.4.3.16). Catalysed by L-aspartate oxidase: HWV07_16935.
2. Iminoaspartate => Quinolinate. Quinolinate + 2 H2O + Orthophosphate <=> Iminoaspartate + Glycerone phosphate (R04292, EC 2.5.1.72). Catalysed by quinolinate synthase: nadA (HWV07_16930).
3. Quinolinate => Nicotinate D-ribonucleotide. Nicotinate D-ribonucleotide + Diphosphate + CO2 <=> Quinolinate + 5-Phospho-alpha-D-ribose 1-diphosphate (R03348, EC 2.4.2.19). Catalysed by nicotinate-nucleotide pyrophosphorylase (carboxylating): nadC (HWV07_16940).
4. Nicotinate D-ribonucleotide => Deamino-NAD+. Reaction R03005. No gene is listed for this step.
5. Deamino-NAD+ => NAD+. ATP + Deamino-NAD+ + Ammonia <=> AMP + Diphosphate + NAD+ (R00189, EC 6.3.1.5). Catalysed by NAD+ synthase: HWV07_07345, nadE (HWV07_09150), HWV07_09155, HWV07_13395, nadE (HWV07_13400).

[Pantothenate biosynthesis, valine/L-aspartate => pantothenate (module M00119, partly present)]
1. L-Valine <=> 3-Methyl-2-oxobutanoic acid. L-Valine + 2-Oxoglutarate <=> 3-Methyl-2-oxobutanoic acid + L-Glutamate (R01214, EC 2.6.1.42). Catalysed by branched-chain amino acid aminotransferase: HWV07_06310, HWV07_07565.
2. 3-Methyl-2-oxobutanoic acid => 2-Dehydropantoate. Reaction R01226 (panB), as in step 1 of module M00914.
3. 2-Dehydropantoate => (R)-Pantoate. Reaction R02472 (HWV07_07750, HWV07_08215), as in step 2 of module M00914.
4. New starting compound: L-Aspartate => beta-Alanine. L-Aspartate <=> beta-Alanine + CO2 (R00489, EC 4.1.1.11). Catalysed by tyrosine decarboxylase / aspartate 1-decarboxylase: mfnA (HWV07_06010).
5. (R)-Pantoate + beta-Alanine => Pantothenate. Reaction R02473. No gene is listed for this step.

[Thiamine biosynthesis, archaea, AIR (+ NAD+) => TMP/TPP (module M00896, partly present)]
1. Glycine + NAD+ => ADP-5-ethyl-4-methylthiazole-2-carboxylate. NAD+ + Glycine + Hydrogen sulfide <=> Nicotinamide + ADP-5-ethyl-4-methylthiazole-2-carboxylate + 3 H2O (R12026, EC 2.4.2.59). Catalysed by sulfide-dependent adenosine diphosphate thiazole synthase: HWV07_14560.
2. ADP-5-ethyl-4-methylthiazole-2-carboxylate => 2-(2-Carboxy-4-methylthiazol-5-yl)ethyl phosphate. Reaction R10711. No gene is listed for this step.
3. New starting compound: Aminoimidazole ribotide => 4-Amino-2-methyl-5-(phosphooxymethyl)pyrimidine. Reaction R03472. No gene is listed for this step.
4. 4-Amino-2-methyl-5-(phosphooxymethyl)pyrimidine => 4-Amino-5-hydroxymethyl-2-methylpyrimidine diphosphate. ATP + 4-Amino-2-methyl-5-(phosphooxymethyl)pyrimidine <=> ADP + 4-Amino-5-hydroxymethyl-2-methylpyrimidine diphosphate (R04509, EC 2.7.4.7). Catalysed by hydroxymethylpyrimidine kinase / phosphomethylpyrimidine kinase / thiamine-phosphate diphosphorylase: thiD (HWV07_13365).
5. 4-Amino-5-hydroxymethyl-2-methylpyrimidine diphosphate + 2-(2-Carboxy-4-methylthiazol-5-yl)ethyl phosphate => Thiamin monophosphate. 4-Amino-5-hydroxymethyl-2-methylpyrimidine diphosphate + 2-(2-Carboxy-4-methylthiazol-5-yl)ethyl phosphate <=> Thiamin monophosphate + Diphosphate + CO2 (R10712, EC 2.5.1.3). Catalysed by hydroxymethylpyrimidine kinase / phosphomethylpyrimidine kinase / thiamine-phosphate diphosphorylase: thiD.
6. Thiamin monophosphate => Thiamin diphosphate. ATP + Thiamin monophosphate <=> ADP + Thiamin diphosphate (R00617, EC 2.7.4.16). Catalysed by thiamine-monophosphate kinase: thiL (HWV07_16875).

[C1-unit interconversion, prokaryotes (module M00140, partly present)]
1. Tetrahydrofolate => 5,10-Methylenetetrahydrofolate. 5,10-Methylenetetrahydrofolate + Glycine + H2O <=> Tetrahydrofolate + L-Serine (R00945, EC 2.1.2.1). Catalysed by glycine hydroxymethyltransferase: HWV07_19310.
2. 5,10-Methylenetetrahydrofolate <=> 5,10-Methenyltetrahydrofolate. 5,10-Methylenetetrahydrofolate + NADP+ <=> 5,10-Methenyltetrahydrofolate + NADPH (R01220, EC 1.5.1.5). Catalysed by methylenetetrahydrofolate dehydrogenase (NADP+) / methenyltetrahydrofolate cyclohydrolase: folD (HWV07_19060).
3. 5,10-Methenyltetrahydrofolate <=> 10-Formyltetrahydrofolate. 5,10-Methenyltetrahydrofolate + H2O <=> 10-Formyltetrahydrofolate + H+ (R01655, EC 3.5.4.9). Catalysed by methylenetetrahydrofolate dehydrogenase (NADP+) / methenyltetrahydrofolate cyclohydrolase: folD.
4. 10-Formyltetrahydrofolate => Tetrahydrofolate. Reaction R00943. No gene is listed for this step.

[Lipoic acid biosynthesis, plants and bacteria, octanoyl-ACP => dihydrolipoyl-E2/H (module M00881, partly present)]
1. Octanoyl-[acp] => [Lipoyl-carrier protein E2]-N6-octanoyl-L-lysine. Reaction R12427. No gene is listed for this step.
2. [Lipoyl-carrier protein E2]-N6-octanoyl-L-lysine => Enzyme N6-(dihydrolipoyl)lysine. [Lipoyl-carrier protein E2]-N6-octanoyl-L-lysine + [Fe-S] cluster scaffold protein carrying a [4Fe-4S]2+ cluster + 2 S-Adenosyl-L-methionine + 2 Reduced [2Fe-2S] ferredoxin + 8 H+ <=> Enzyme N6-(dihydrolipoyl)lysine + [Fe-S] cluster scaffold protein + 2 Hydrogen sulfide + 4 Fe2+ + 2 L-Methionine + 2 5'-Deoxyadenosine + 2 Oxidized [2Fe-2S] ferredoxin (R12423, EC 2.8.1.8). Catalysed by lipoyl synthase: lipA (HWV07_11925).
3. From the substrate of step 1: Octanoyl-[acp] => [Glycine cleavage system H]-N6-octanoyl-L-lysine. Reaction R12428. No gene is listed for this step.
4. [Glycine cleavage system H]-N6-octanoyl-L-lysine => Dihydrolipoylprotein. [Glycine cleavage system H]-N6-octanoyl-L-lysine + [Fe-S] cluster scaffold protein carrying a [4Fe-4S]2+ cluster + 2 S-Adenosyl-L-methionine + 2 Reduced [2Fe-2S] ferredoxin + 8 H+ <=> Dihydrolipoylprotein + [Fe-S] cluster scaffold protein + 2 Hydrogen sulfide + 4 Fe2+ + 2 L-Methionine + 2 5'-Deoxyadenosine + 2 Oxidized [2Fe-2S] ferredoxin (R12424, EC 2.8.1.8). Catalysed by lipoyl synthase: lipA.

[Further reactions]
- 3-Ketoglutaryl-[acp] methyl ester => 3-Hydroxyglutaryl-[acp] methyl ester. 3-Ketoglutaryl-[acp] methyl ester + NADPH + H+ <=> 3-Hydroxyglutaryl-[acp] methyl ester + NADP+ (R10116, EC 1.1.1.100). Catalysed by 3-oxoacyl-[acyl-carrier protein] reductase: HWV07_02675, HWV07_11895, HWV07_16555, HWV07_18220.
- 3-Ketopimeloyl-[acp] methyl ester => 3-Hydroxypimeloyl-[acp] methyl ester. 3-Ketopimeloyl-[acp] methyl ester + NADPH + H+ <=> 3-Hydroxypimeloyl-[acp] methyl ester + NADP+ (R10120, EC 1.1.1.100). Catalysed by 3-oxoacyl-[acyl-carrier protein] reductase: HWV07_02675, HWV07_11895, HWV07_16555, HWV07_18220.
- Adenylyl-[sulfur-carrier protein] => Thiocarboxy-[sulfur-carrier protein]. [Enzyme]-S-sulfanylcysteine + Adenylyl-[sulfur-carrier protein] + Reduced acceptor <=> AMP + Thiocarboxy-[sulfur-carrier protein] + [Enzyme]-cysteine + Acceptor (R07461, EC 2.8.1.4). Catalysed by tRNA uracil 4-sulfurtransferase: HWV07_03060.
- L-Tryptophan => L-Formylkynurenine. L-Tryptophan + Oxygen <=> L-Formylkynurenine (R00678, EC 1.13.11.52). Catalysed by indoleamine 2,3-dioxygenase: HWV07_19335.
- 6-(Hydroxymethyl)-7,8-dihydropterin => Dihydropteroate. 6-(Hydroxymethyl)-7,8-dihydropterin + 4-Aminobenzoate <=> Dihydropteroate + H2O (R03066, EC 2.5.1.15). Catalysed by dihydropteroate synthase: folP (HWV07_03000).
- 6-Hydroxymethyl-7,8-dihydropterin diphosphate => Dihydropteroate. 6-Hydroxymethyl-7,8-dihydropterin diphosphate + 4-Aminobenzoate <=> Diphosphate + Dihydropteroate (R03067, EC 2.5.1.15). Catalysed by dihydropteroate synthase: folP.
- Dihydrofolate <=> Tetrahydrofolate. Tetrahydrofolate + NAD+ <=> Dihydrofolate + NADH + H+ (R00936, EC 1.5.1.3). Catalysed by dihydrofolate reductase: HWV07_04585.
- Dihydrofolate <=> Tetrahydrofolate. Tetrahydrofolate + NADP+ <=> Dihydrofolate + NADPH + H+ (R00939, EC 1.5.1.3). Catalysed by dihydrofolate reductase: HWV07_04585.
- UDP-glucose => UDP-glucuronate. UDP-glucose + H2O + 2 NAD+ <=> UDP-glucuronate + 2 NADH + 2 H+ (R00286, EC 1.1.1.22). Catalysed by UDPglucose 6-dehydrogenase: HWV07_17685.
- 7,8-Diaminononanoate => Dethiobiotin. ATP + 7,8-Diaminononanoate + CO2 <=> ADP + Orthophosphate + Dethiobiotin (R03182, EC 6.3.3.3). Catalysed by dethiobiotin synthetase: bioD.
- L-Tyrosine => Tyramine. L-Tyrosine <=> Tyramine + CO2 (R00736, EC 4.1.1.25). Catalysed by tyrosine decarboxylase / aspartate 1-decarboxylase: mfnA.
- (2R)-O-Phospho-3-sulfolactate => (2R)-3-Sulfolactate. (2R)-O-Phospho-3-sulfolactate + H2O <=> (2R)-3-Sulfolactate + Orthophosphate (R05789, EC 3.1.3.71). Catalysed by 2-phosphosulfolactate phosphatase: HWV07_00400.
- 3-Aminopropanal => beta-Alanine. 3-Aminopropanal + NAD+ + H2O <=> beta-Alanine + NADH + H+ (R00904, EC 1.2.1.3). Catalysed by aldehyde dehydrogenase (NAD+): HWV07_03985, HWV07_05745, HWV07_09850, HWV07_13590.
- Dihydrolipoylprotein => Enzyme N6-(dihydrolipoyl)lysine. Dihydrolipoylprotein + Lipoyl-carrier protein E2 <=> Glycine cleavage system H + Enzyme N6-(dihydrolipoyl)lysine (R12432, EC 2.3.1.204). Catalysed by lipoyl-[GcvH]:protein N-lipoyltransferase: HWV07_10190.
- D-Ribose 5-phosphate + D-Glyceraldehyde 3-phosphate + L-Glutamine => Pyridoxal phosphate. D-Ribose 5-phosphate + D-Glyceraldehyde 3-phosphate + L-Glutamine <=> Pyridoxal phosphate + L-Glutamate + 3 H2O + Orthophosphate (R10089, EC 4.3.3.6). Catalysed by pyridoxal 5'-phosphate synthase pdxS subunit: pdxS (HWV07_18060); pyridoxal 5'-phosphate synthase pdxT subunit: pdxT (HWV07_10885).
- 7,8-Dihydroneopterin 3'-triphosphate => 7,8-Dihydroneopterin. 7,8-Dihydroneopterin 3'-triphosphate + 3 H2O <=> 7,8-Dihydroneopterin + 3 Orthophosphate (R04620, EC 3.1.3.1). Catalysed by alkaline phosphatase D: HWV07_08415.
- Heme => Heme O. Heme + H2O + trans,trans-Farnesyl diphosphate <=> Heme O + Diphosphate (R07411, EC 2.5.1.141). Catalysed by heme o synthase: HWV07_04950.
- Heme O => Heme A. Heme O + H2O + 2 Acceptor <=> Heme A + 2 Reduced acceptor (R07412, EC 1.17.99.9). Catalysed by heme a synthase: HWV07_17500.
- 4-Methyl-5-(2-phosphooxyethyl)thiazole + 4-Amino-5-hydroxymethyl-2-methylpyrimidine diphosphate => Thiamin monophosphate. 4-Amino-5-hydroxymethyl-2-methylpyrimidine diphosphate + 4-Methyl-5-(2-phosphooxyethyl)thiazole <=> Diphosphate + Thiamin monophosphate (R03223, EC 2.5.1.3). Catalysed by hydroxymethylpyrimidine kinase / phosphomethylpyrimidine kinase / thiamine-phosphate diphosphorylase: thiD.
- NAD+ => NADP+. ATP + NAD+ <=> ADP + NADP+ (R00104, EC 2.7.1.23). Catalysed by NAD+ kinase: HWV07_05445, HWV07_15915.
- Dihydrofolate <=> Folate. Dihydrofolate + NAD+ <=> Folate + NADH + H+ (R02235, EC 1.5.1.3). Catalysed by dihydrofolate reductase: HWV07_04585.
- Folate => Tetrahydrofolate. Tetrahydrofolate + 2 NAD+ <=> Folate + 2 NADH + 2 H+ (R00937, EC 1.5.1.3). Catalysed by dihydrofolate reductase: HWV07_04585.
- Folate => Tetrahydrofolate. Tetrahydrofolate + 2 NADP+ <=> Folate + 2 NADPH + 2 H+ (R00940, EC 1.5.1.3). Catalysed by dihydrofolate reductase: HWV07_04585.
- Dihydrofolate <=> Folate. Dihydrofolate + NADP+ <=> Folate + NADPH + H+ (R02236, EC 1.5.1.3). Catalysed by dihydrofolate reductase: HWV07_04585.
- Thiamine => 5-(2-Hydroxyethyl)-4-methylthiazole + 4-Amino-5-hydroxymethyl-2-methylpyrimidine. Thiamine + H2O <=> 4-Amino-5-hydroxymethyl-2-methylpyrimidine + 5-(2-Hydroxyethyl)-4-methylthiazole + H+ (R02133, EC 3.5.99.2). Catalysed by thiaminase (transcriptional activator TenA): tenA (HWV07_01585), HWV07_01590.
- 4-Amino-5-hydroxymethyl-2-methylpyrimidine => 4-Amino-2-methyl-5-(phosphooxymethyl)pyrimidine. ATP + 4-Amino-5-hydroxymethyl-2-methylpyrimidine <=> ADP + 4-Amino-2-methyl-5-(phosphooxymethyl)pyrimidine (R03471, EC 2.7.1.49). Catalysed by hydroxymethylpyrimidine kinase / phosphomethylpyrimidine kinase / thiamine-phosphate diphosphorylase: thiD.
- Enzyme N6-(dihydrolipoyl)lysine <=> Enzyme N6-(lipoyl)lysine. Enzyme N6-(dihydrolipoyl)lysine + NAD+ <=> Enzyme N6-(lipoyl)lysine + NADH + H+ (R07618, EC 1.8.1.4). Catalysed by dihydrolipoyl dehydrogenase: lpdA (HWV07_12990).
- L-Methionine => S-Adenosyl-L-methionine. Orthophosphate + Diphosphate + S-Adenosyl-L-methionine <=> ATP + L-Methionine + H2O (R00177, EC 2.5.1.6). Catalysed by S-adenosylmethionine synthetase: HWV07_00305.
- Nicotinate => Nicotinate D-ribonucleotide. Nicotinate D-ribonucleotide + Diphosphate + ADP + Orthophosphate <=> Nicotinate + 5-Phospho-alpha-D-ribose 1-diphosphate + ATP + H2O + H+ (R01724, EC 6.3.4.21). Catalysed by nicotinate phosphoribosyltransferase: HWV07_12505.
- Cob(I)alamin => Cobamide coenzyme. ATP + Cob(I)alamin <=> Triphosphate + Cobamide coenzyme (R01492, EC 2.5.1.17). Catalysed by cob(I)alamin adenosyltransferase: HWV07_19105; cob(I)alamin adenosyltransferase: HWV07_14205.
- Octanoic acid => [Lipoyl-carrier protein E2]-N6-octanoyl-L-lysine. ATP + Octanoic acid + Lipoyl-carrier protein E2 <=> [Lipoyl-carrier protein E2]-N6-octanoyl-L-lysine + AMP + Diphosphate (R12429, EC 6.3.1.20). Catalysed by lipoate---protein ligase: HWV07_13550.
- 7,8-Dihydrobiopterin => Tetrahydrobiopterin. Tetrahydrobiopterin + NADP+ <=> 7,8-Dihydrobiopterin + NADPH + H+ (R11765, EC 1.5.1.3). Catalysed by dihydrofolate reductase: HWV07_04585.

[Modules complete in this genome]
- Adenine ribonucleotide biosynthesis, IMP => ADP,ATP (M00049)
- De novo pyrimidine biosynthesis, glutamine (+ PRPP) => UMP (M00051)
- Pyrimidine ribonucleotide biosynthesis, UMP => UDP/UTP,CDP/CTP (M00052)
- F420 biosynthesis, archaea (M00378)
- Heme biosynthesis, archaea, siroheme => heme (M00847)
- Molybdenum cofactor biosynthesis, GTP => molybdenum cofactor (M00880)
- Coenzyme A biosynthesis, archaea, 2-oxoisovalerate => 4-phosphopantoate => CoA (M00914)
- Pyridoxal phosphate biosynthesis, R5P + glyceraldehyde-3P + glutamine => pyridoxal-P (M00916)
- Biotin biosynthesis, BioU pathway, pimeloyl-ACP/CoA => biotin (M00950)
